One subsystem of KBase model GCF_000014745.1, a genome-scale metabolic model of Maricaulis maris MCS10: 10 reactions and 9 genes.
The model file names no subsystems; reactions are grouped by the subsystem or pathway that their identifiers have in BiGG, VMH, KEGG or MetaCyc, so a group may be only a fragment of its pathway.

1. (R)-Glycerate:NAD+ oxidoreductase, EC 1.1.1.60
   NAD + Glycerate <-> NADH + H+ + Tartronate semialdehyde  (cytosol)
   Genes: MMAR10_RS08055

2. (R)-Glycerate:NADP+ oxidoreductase, EC 1.1.1.60
   NADP + Glycerate <-> NADPH + H+ + Tartronate semialdehyde  (cytosol)
   Genes: MMAR10_RS08055

3. isocitrate glyoxylate-lyase (succinate-forming), EC 4.1.3.1
   Isocitrate <-> Succinate + Glyoxalate  (cytosol)
   Genes: MMAR10_RS08430

4. aldehyde dehydrogenase (glyoxylate, NAD)
   H2O + NAD + Glyoxalate <-> NADH + 2 H+ + Oxalate  (cytosol)
   Genes: MMAR10_RS08485

5. 4-hydroxy-2-oxoglutarate glyoxylate-lyase (pyruvate-forming), EC 4.1.3.16, 4.1.3.42
   4-Hydroxy-2-oxoglutarate <-> Pyruvate + Glyoxalate  (cytosol)
   Genes: MMAR10_RS13780

6. (R)-3-Hydroxybutanoyl-CoA:NADP+ oxidoreductase, EC 1.1.1.36
   NADP + (R)-3-Hydroxybutanoyl-CoA <-> NADPH + H+ + Acetoacetyl-CoA  (cytosol)
   Genes: MMAR10_RS12345

7. hydrogen-peroxide:hydrogen-peroxide oxidoreductase, EC 1.11.1.21, 1.11.1.6
   2 H2O2 -> 2 H2O + O2  (cytosol)
   Genes: MMAR10_RS13855

8. L-Glutamate:ferredoxin oxidoreductase (transaminating), EC 1.4.7.1
   2 L-Glutamate + 2 Oxidizedferredoxin <-> 2-Oxoglutarate + L-Glutamine + 2 H+ + 2 Reducedferredoxin  (cytosol)
   Genes: MMAR10_RS15460

9. Formate:NAD+ oxidoreductase, EC 1.17.1.9, 1.2.1.2
   NAD + Formate -> NADH + CO2  (cytosol)
   Genes: MMAR10_RS13850

10. 2-Phosphoglycolate phosphohydrolase, EC 3.1.3.18
   H2O + 2-Phosphoglycolate -> Phosphate + Glycolate  (cytosol)
   Genes: MMAR10_RS05025

Subsystem: Glyoxylate and dicarboxylate metabolism